Glutamate metabolism in Alistipes timonensis JC136
Subsystem of AGORA2 Alistipes timonensis JC136, a genome-scale metabolic model of Alistipes timonensis JC136, version 2.01. It holds 6 reactions and 9 genes.

1. glutamate racemase (GLUR), EC 5.1.1.3
   D-Glutamate <-> L-glutamate  (cytosol)
   Genes: murI [BLU78_RS08475]

2. Glutamine Synthetase (GLNS), EC 6.3.1.2
   ATP + L-glutamate + Ammonium -> ADP + L-glutamine + H+ + phosphate  (cytosol)
   Genes: BLU78_RS03860

3. glutaminase (GLUN), EC 1.4.1.13, 1.4.7.1, 3.5.1.2, 3.5.1.38, 4.3.3.6, 6.3.4.2, 6.3.5.2, 6.3.5.4, 6.3.5.5
   L-glutamine + H2O -> L-glutamate + Ammonium  (cytosol)
   Genes: glsA [BLU78_RS08010] or (BLU78_RS11990 or BLU78_RS04425)

4. Glutamate Decarboxylase (GLUDC), EC 4.1.1.15
   L-glutamate + H+ -> 4-Aminobutanoate + CO2  (cytosol)
   Genes: gad [BLU78_RS07870]

5. glutamate dehydrogenase (NADP) (GLUDy), EC 1.4.1.4
   L-glutamate + H2O + NADP+ <-> 2-Oxoglutarate + H+ + NADPH + Ammonium  (cytosol)
   Genes: gdhA [BLU78_RS09520] or gdhA [BLU78_RS04435]

6. L-Glutamate:NADP+ oxidoreductase (transaminating) (GLUOX), EC 1.4.1.13
   2 L-glutamate + NADP+ <-> 2-Oxoglutarate + L-glutamine + H+ + NADPH  (cytosol)
   Genes: (BLU78_RS03780 or gltA [BLU78_RS10915]) and unknown gene